163 (emmaatlls/git_repository_emma): Folate biosynthesis
Organism: an organism or community that the file does not name
3 reactions and 3 genes.
The model file names no subsystems; reactions are grouped by the subsystem or pathway that their identifiers have in BiGG, VMH, KEGG or MetaCyc, so a group may be only a fragment of its pathway.

1. DACL
   4-aminobenzoate-glutamate + H2O + H+ <=> 4-Aminobenzoate + D-Glutamate  (cytosol)
   Genes: PLDIME_01403

2. Dihydropteroate synthase (DHPS)
   2 Amino 4 hydroxy 6 hydroxymethyl 7 8 dihydropteridine + 4-Aminobenzoate => Dihydropteroate + H2O  (cytosol)
   Genes: PLDIME_01340
   MetaNetX MNXR142732

3. Dihydroneopterin aldolase (DHNPA_1)
   Dihydroneopterin => 2 Amino 4 hydroxy 6 hydroxymethyl 7 8 dihydropteridine + Glycolaldehyde  (cytosol)
   Genes: PLDIME_02754
   MetaNetX MNXR138235